2-Oxocarboxylic acid metabolism - Klebsiella sp. M5al
KEGG pathway klm01210
Organism: Klebsiella sp. M5al (Prokaryotes > Bacteria > Enterobacteria > Klebsiella)
Projected from a reference pathway through KEGG orthologs, so not all of it need apply to this organism.
Only part of this genome's gene assignments is listed here.
Class: Pathway map

2-Oxocarboxylic acids, also called 2-oxo acids and alpha-keto acids, are the most elementary set of metabolites that includes pyruvate (2-oxopropanoate), 2-oxobutanoate, oxaloacetate (2-oxosuccinate) and 2-oxoglutarate. This diagram illustrates the architecture of chain extension and modification reaction modules for 2-oxocarboxylic acids. The chain extension module RM001 is a tricarboxylic pathway where acetyl-CoA derived carbon is used to extend the chain length by one. The chain modification modules RM002 (including RM032) and RM033, together with a reductive amination step (RC00006 or RC00036), generate basic and branched-chain amino acids, respectively. The modification module RM030 is used in the biosynthesis of glucosinolates, a class of plant secondary metabolites, for conversion to oxime followed by addition of thio-glucose moiety. Furthermore, the chain extension from 2-oxoadipate to 2-oxosuberate is followed by coenzyme B biosynthesis in methonogenic archaea.

## Valine/isoleucine biosynthesis, pyruvate => valine / 2-oxobutanoate => isoleucine (module M00019, complete in this genome)
Step 1: Pyruvate => (S)-2-Acetolactate. (S)-2-Acetolactate + CO2 <=> 2 Pyruvate (R00226, EC 2.2.1.6). Catalysed by acetolactate synthase I/II/III large subunit: BWI76_00960, BWI76_02035, BWI76_04695, BWI76_12900, BWI76_16750, BWI76_27815; acetolactate synthase I/III small subunit: BWI76_04700, BWI76_27810; acetolactate synthase II small subunit: BWI76_00965.
Step 2: (S)-2-Acetolactate <=> 3-Hydroxy-3-methyl-2-oxobutanoic acid (R05071, EC 1.1.1.86). Catalysed by ketol-acid reductoisomerase: BWI76_00990.
Step 3: 3-Hydroxy-3-methyl-2-oxobutanoic acid => (R)-2,3-Dihydroxy-3-methylbutanoate. (R)-2,3-Dihydroxy-3-methylbutanoate + NADP+ <=> 3-Hydroxy-3-methyl-2-oxobutanoic acid + NADPH + H+ (R04440, EC 1.1.1.86). Catalysed by ketol-acid reductoisomerase: BWI76_00990.
  Alternative to steps 2-3: (S)-2-Acetolactate => (R)-2,3-Dihydroxy-3-methylbutanoate. (R)-2,3-Dihydroxy-3-methylbutanoate + NADP+ <=> (S)-2-Acetolactate + NADPH + H+ (R04439, EC 1.1.1.86). Catalysed by ketol-acid reductoisomerase: BWI76_00990.
Step 4: (R)-2,3-Dihydroxy-3-methylbutanoate => 3-Methyl-2-oxobutanoic acid. (R)-2,3-Dihydroxy-3-methylbutanoate <=> 3-Methyl-2-oxobutanoic acid + H2O (R04441, EC 4.2.1.9). Catalysed by dihydroxy-acid dehydratase: BWI76_00975.
Step 5: 3-Methyl-2-oxobutanoic acid <=> L-Valine. L-Valine + 2-Oxoglutarate <=> 3-Methyl-2-oxobutanoic acid + L-Glutamate (R01214, EC 2.6.1.42). Catalysed by branched-chain amino acid aminotransferase: BWI76_00970, BWI76_10365.
Step 6: New starting compound: 2-Oxobutanoate => (S)-2-Aceto-2-hydroxybutanoate. Pyruvate + 2-Oxobutanoate <=> (S)-2-Aceto-2-hydroxybutanoate + CO2 (R08648, EC 2.2.1.6). Catalysed by acetolactate synthase I/II/III large subunit: BWI76_00960, BWI76_02035, BWI76_04695, BWI76_12900, BWI76_16750, BWI76_27815; acetolactate synthase I/III small subunit: BWI76_04700, BWI76_27810; acetolactate synthase II small subunit: BWI76_00965.
Step 7: (S)-2-Aceto-2-hydroxybutanoate <=> (R)-3-Hydroxy-3-methyl-2-oxopentanoate (R05069, EC 1.1.1.86). Catalysed by ketol-acid reductoisomerase: BWI76_00990.
Step 8: (R)-3-Hydroxy-3-methyl-2-oxopentanoate => (R)-2,3-Dihydroxy-3-methylpentanoate. (R)-2,3-Dihydroxy-3-methylpentanoate + NADP+ <=> (R)-3-Hydroxy-3-methyl-2-oxopentanoate + NADPH + H+ (R05068, EC 1.1.1.86). Catalysed by ketol-acid reductoisomerase: BWI76_00990.
Step 9: (R)-2,3-Dihydroxy-3-methylpentanoate => (S)-3-Methyl-2-oxopentanoic acid. (R)-2,3-Dihydroxy-3-methylpentanoate <=> (S)-3-Methyl-2-oxopentanoic acid + H2O (R05070, EC 4.2.1.9). Catalysed by dihydroxy-acid dehydratase: BWI76_00975.
Step 10: (S)-3-Methyl-2-oxopentanoic acid <=> L-Isoleucine. L-Isoleucine + 2-Oxoglutarate <=> (S)-3-Methyl-2-oxopentanoic acid + L-Glutamate (R02199, EC 2.6.1.42). Catalysed by branched-chain amino acid aminotransferase: BWI76_00970, BWI76_10365.

## Citrate cycle, first carbon oxidation, oxaloacetate => 2-oxoglutarate (module M00010, complete in this genome)
Step 1: Oxaloacetate + Acetyl-CoA => Citrate. Citrate + CoA <=> Acetyl-CoA + H2O + Oxaloacetate (R00351, EC 2.3.3.1). Catalysed by citrate synthase: BWI76_08385, BWI76_19140.
Step 2: Citrate => Isocitrate. Citrate <=> cis-Aconitate + H2O (R01325, EC 4.2.1.3). Catalysed by aconitate hydratase: BWI76_04385, BWI76_11940; aconitate hydratase 2 / 2-methylisocitrate dehydratase: BWI76_04910. Then: Isocitrate <=> cis-Aconitate + H2O (R01900, EC 4.2.1.3). Catalysed by aconitate hydratase: BWI76_04385, BWI76_11940; aconitate hydratase 2 / 2-methylisocitrate dehydratase: BWI76_04910. Alternatively: Citrate <=> Isocitrate (R01324, EC 4.2.1.3). Catalysed by aconitate hydratase: BWI76_04385, BWI76_11940; aconitate hydratase 2 / 2-methylisocitrate dehydratase: BWI76_04910.
Step 3: Isocitrate => 2-Oxoglutarate. Isocitrate + NADP+ <=> Oxalosuccinate + NADPH + H+ (R01899, EC 1.1.1.42). Catalysed by isocitrate dehydrogenase: BWI76_11330. Then: Oxalosuccinate <=> 2-Oxoglutarate + CO2 (R00268, EC 1.1.1.42). Catalysed by isocitrate dehydrogenase: BWI76_11330. Alternatively: Isocitrate + NADP+ <=> 2-Oxoglutarate + CO2 + NADPH + H+ (R00267, EC 1.1.1.42). Catalysed by isocitrate dehydrogenase: BWI76_11330.

## Ornithine biosynthesis, glutamate => ornithine (module M00028, complete in this genome)
Step 1: L-Glutamate => N-Acetyl-L-glutamate. Acetyl-CoA + L-Glutamate <=> CoA + N-Acetyl-L-glutamate (R00259, EC 2.3.1.1). Catalysed by amino-acid N-acetyltransferase: BWI76_23220.
Step 2: N-Acetyl-L-glutamate => N-Acetyl-L-glutamate 5-phosphate. ATP + N-Acetyl-L-glutamate <=> ADP + N-Acetyl-L-glutamate 5-phosphate (R02649, EC 2.7.2.8). Catalysed by acetylglutamate kinase: BWI76_00850.
Step 3: N-Acetyl-L-glutamate 5-phosphate => N-Acetyl-L-glutamate 5-semialdehyde. N-Acetyl-L-glutamate 5-semialdehyde + Orthophosphate + NADP+ <=> N-Acetyl-L-glutamate 5-phosphate + NADPH + H+ (R03443, EC 1.2.1.38). Catalysed by N-acetyl-gamma-glutamyl-phosphate reductase: BWI76_00845.
Step 4: N-Acetyl-L-glutamate 5-semialdehyde => N-Acetylornithine. N-Acetylornithine + 2-Oxoglutarate <=> N-Acetyl-L-glutamate 5-semialdehyde + L-Glutamate (R02283, EC 2.6.1.11). Catalysed by acetylornithine/N-succinyldiaminopimelate aminotransferase: BWI76_26000.
Step 5: N-Acetylornithine => L-Ornithine. N-Acetylornithine + H2O <=> Acetate + L-Ornithine (R00669, EC 3.5.1.16). Catalysed by acetylornithine deacetylase: BWI76_00840, BWI76_12865.

## Leucine biosynthesis, 2-oxoisovalerate => 2-oxoisocaproate (module M00432, complete in this genome)
Step 1: 3-Methyl-2-oxobutanoic acid + Acetyl-CoA => alpha-Isopropylmalate. alpha-Isopropylmalate + CoA <=> Acetyl-CoA + 3-Methyl-2-oxobutanoic acid + H2O (R01213, EC 2.3.3.13). Catalysed by 2-isopropylmalate synthase: BWI76_04680, BWI76_22105.
Step 2: alpha-Isopropylmalate => (2R,3S)-3-Isopropylmalate. alpha-Isopropylmalate <=> 2-Isopropylmaleate + H2O (R03968, EC 4.2.1.33). Catalysed by 3-isopropylmalate/(R)-2-methylmalate dehydratase large subunit: BWI76_04670; 3-isopropylmalate/(R)-2-methylmalate dehydratase small subunit: BWI76_04665. Then: (2R,3S)-3-Isopropylmalate <=> 2-Isopropylmaleate + H2O (R04001, EC 4.2.1.33). Catalysed by 3-isopropylmalate/(R)-2-methylmalate dehydratase large subunit: BWI76_04670; 3-isopropylmalate/(R)-2-methylmalate dehydratase small subunit: BWI76_04665.
Step 3: (2R,3S)-3-Isopropylmalate => 4-Methyl-2-oxopentanoate. (2R,3S)-3-Isopropylmalate + NAD+ <=> (2S)-2-Isopropyl-3-oxosuccinate + NADH + H+ (R04426, EC 1.1.1.85). Catalysed by 3-isopropylmalate dehydrogenase: BWI76_04675. Then: 4-Methyl-2-oxopentanoate + CO2 <=> (2S)-2-Isopropyl-3-oxosuccinate (R01652). Non-enzymatic.

## Pyruvate oxidation, pyruvate => acetyl-CoA (module M00307, complete in this genome)
Step 1: Pyruvate + Thiamin diphosphate => 2-(alpha-Hydroxyethyl)thiamine diphosphate. Pyruvate + Thiamin diphosphate <=> 2-(alpha-Hydroxyethyl)thiamine diphosphate + CO2 (R00014, EC 1.2.4.1, 2.2.1.6). Catalysed by pyruvate dehydrogenase E1 component: BWI76_04880; acetolactate synthase I/II/III large subunit: BWI76_00960, BWI76_02035, BWI76_04695, BWI76_12900, BWI76_16750, BWI76_27815; acetolactate synthase I/III small subunit: BWI76_04700, BWI76_27810; acetolactate synthase II small subunit: BWI76_00965.
Step 2: 2-(alpha-Hydroxyethyl)thiamine diphosphate + Enzyme N6-(lipoyl)lysine <=> [Dihydrolipoyllysine-residue acetyltransferase] S-acetyldihydrolipoyllysine + Thiamin diphosphate (R03270, EC 1.2.4.1). Catalysed by pyruvate dehydrogenase E1 component: BWI76_04880.
Step 3: [Dihydrolipoyllysine-residue acetyltransferase] S-acetyldihydrolipoyllysine => Acetyl-CoA + Enzyme N6-(dihydrolipoyl)lysine. Acetyl-CoA + Enzyme N6-(dihydrolipoyl)lysine <=> CoA + [Dihydrolipoyllysine-residue acetyltransferase] S-acetyldihydrolipoyllysine (R02569, EC 2.3.1.12). Catalysed by pyruvate dehydrogenase E2 component (dihydrolipoyllysine-residue acetyltransferase): aceF (BWI76_04885), BWI76_14150.
  Alternative to steps 1-3: Pyruvate => Acetyl-CoA. Pyruvate + CoA + NAD+ <=> Acetyl-CoA + CO2 + NADH + H+ (R00209, EC 1.2.1.104). Catalysed by pyruvate dehydrogenase E1 component: BWI76_04880; dihydrolipoyl dehydrogenase: BWI76_04890, BWI76_14145; pyruvate dehydrogenase E2 component (dihydrolipoyllysine-residue acetyltransferase): aceF, BWI76_14150. Alternatively: 2 Reduced ferredoxin + Acetyl-CoA + CO2 + 2 H+ <=> 2 Oxidized ferredoxin + Pyruvate + CoA (R01196, EC 1.2.7.1). Catalysed by pyruvate-ferredoxin/flavodoxin oxidoreductase: BWI76_12730, BWI76_18805. Alternatively: Pyruvate + CoA + Oxidized flavodoxin <=> Acetyl-CoA + CO2 + Reduced flavodoxin (R10866, EC 1.2.8.1). Catalysed by pyruvate-ferredoxin/flavodoxin oxidoreductase: BWI76_12730, BWI76_18805.
Step 4: Enzyme N6-(dihydrolipoyl)lysine => Enzyme N6-(lipoyl)lysine. Enzyme N6-(dihydrolipoyl)lysine + NAD+ <=> Enzyme N6-(lipoyl)lysine + NADH + H+ (R07618, EC 1.8.1.4). Catalysed by dihydrolipoyl dehydrogenase: BWI76_04890, BWI76_14145.

## Ectoine biosynthesis, aspartate => ectoine (module M00033, partly present)
Step 1: L-Aspartate => 4-Phospho-L-aspartate. ATP + L-Aspartate <=> ADP + 4-Phospho-L-aspartate (R00480, EC 2.7.2.4). Catalysed by aspartate kinase: BWI76_01790.
Step 2: 4-Phospho-L-aspartate => L-Aspartate 4-semialdehyde. L-Aspartate 4-semialdehyde + Orthophosphate + NADP+ <=> 4-Phospho-L-aspartate + NADPH + H+ (R02291, EC 1.2.1.11). Catalysed by aspartate-semialdehyde dehydrogenase: BWI76_12880, BWI76_26220.
Step 3: L-Aspartate 4-semialdehyde => L-2,4-Diaminobutanoate. L-Glutamate + L-Aspartate 4-semialdehyde <=> 2-Oxoglutarate + L-2,4-Diaminobutanoate (R06977, EC 2.6.1.76). Catalysed by diaminobutyrate-2-oxoglutarate transaminase: BWI76_14020.
Step 4: L-2,4-Diaminobutanoate => N(gamma)-Acetyldiaminobutyrate. Reaction R06978.
Step 5: N(gamma)-Acetyldiaminobutyrate => Ectoine. Reaction R06979.

## Isoleucine biosynthesis, pyruvate => 2-oxobutanoate (module M00535, partly present)
Step 1: Pyruvate => (R)-2-Methylmalate. Reaction R07399.
Step 2: (R)-2-Methylmalate => 2-Methylmaleate. (R)-2-Methylmalate <=> 2-Methylmaleate + H2O (R03896, EC 4.2.1.35). Catalysed by 3-isopropylmalate/(R)-2-methylmalate dehydratase large subunit: BWI76_04670; 3-isopropylmalate/(R)-2-methylmalate dehydratase small subunit: BWI76_04665.
Step 3: 2-Methylmaleate => D-erythro-3-Methylmalate. 2-Methylmaleate + H2O <=> D-erythro-3-Methylmalate (R03898, EC 4.2.1.35). Catalysed by 3-isopropylmalate/(R)-2-methylmalate dehydratase large subunit: BWI76_04670; 3-isopropylmalate/(R)-2-methylmalate dehydratase small subunit: BWI76_04665.
Step 4: D-erythro-3-Methylmalate => 2-Oxobutanoate. 2-Oxobutanoate + CO2 + NADH + H+ <=> D-erythro-3-Methylmalate + NAD+ (R00994, EC 1.1.1.85). Catalysed by 3-isopropylmalate dehydrogenase: BWI76_04675.

## Further reactions
  2-Oxoglutarate <=> L-Glutamate. L-Alanine + 2-Oxoglutarate <=> Pyruvate + L-Glutamate (R00258, EC 2.6.1.2). Catalysed by alanine-synthesizing transaminase: BWI76_20205.
  Links 2-Oxoglutarate + L-Phenylalanine and L-Glutamate + Phenylpyruvate. L-Phenylalanine + 2-Oxoglutarate <=> Phenylpyruvate + L-Glutamate (R00694, EC 2.6.1.1). Catalysed by aspartate aminotransferase: BWI76_10245; aspartate aminotransferase: BWI76_09870.
  Links 2-Oxoglutarate + L-Tyrosine and L-Glutamate + 3-(4-Hydroxyphenyl)pyruvate. L-Tyrosine + 2-Oxoglutarate <=> 3-(4-Hydroxyphenyl)pyruvate + L-Glutamate (R00734, EC 2.6.1.1). Catalysed by aspartate aminotransferase: BWI76_10245; aspartate aminotransferase: BWI76_09870.
  2-Oxoglutarate => Succinyl-CoA. 2-Oxoglutarate + CoA + NAD+ <=> Succinyl-CoA + CO2 + NADH + H+ (R08549, EC 1.2.1.105). Catalysed by 2-oxoglutarate dehydrogenase E1 component: BWI76_08415; dihydrolipoyl dehydrogenase: BWI76_04890, BWI76_14145; 2-oxoglutarate dehydrogenase E2 component (dihydrolipoamide succinyltransferase): BWI76_08420.
  2-Oxoadipate => Glutaryl-CoA. 2-Oxoadipate + CoA + NAD+ <=> Glutaryl-CoA + CO2 + NADH + H+ (R01933, EC 1.2.1.-). Catalysed by dihydrolipoyl dehydrogenase: BWI76_04890, BWI76_14145; 2-oxoglutarate dehydrogenase E2 component (dihydrolipoamide succinyltransferase): BWI76_08420.
  (S)-2-Acetolactate => (R)-Acetoin. (S)-2-Acetolactate <=> (R)-Acetoin + CO2 (R02948, EC 4.1.1.5). Catalysed by acetolactate decarboxylase: BWI76_16745.
  3-Methyl-2-oxobutanoic acid => 2-Methylpropanoyl-CoA. 3-Methyl-2-oxobutanoic acid + CoA + NAD+ <=> 2-Methylpropanoyl-CoA + CO2 + NADH + H+ (R01210, EC 1.2.1.25). Catalysed by dihydrolipoyl dehydrogenase: BWI76_04890, BWI76_14145.
  2-Oxobutanoate <=> (S)-2-Aminobutanoate. (S)-2-Aminobutanoate + 2-Oxoglutarate <=> 2-Oxobutanoate + L-Glutamate (R10991, EC 2.6.1.42). Catalysed by branched-chain amino acid aminotransferase: BWI76_00970, BWI76_10365.
  (S)-3-Methyl-2-oxopentanoic acid => (S)-2-Methylbutanoyl-CoA. (S)-3-Methyl-2-oxopentanoic acid + CoA + NAD+ <=> (S)-2-Methylbutanoyl-CoA + CO2 + NADH + H+ (R03171, EC 1.2.1.25). Catalysed by dihydrolipoyl dehydrogenase: BWI76_04890, BWI76_14145.
  Oxaloacetate <=> L-Aspartate. L-Aspartate + 2-Oxoglutarate <=> Oxaloacetate + L-Glutamate (R00355, EC 2.6.1.1). Catalysed by aspartate aminotransferase: BWI76_10245; aspartate aminotransferase: BWI76_09870.
  alpha-Isopropylmalate => (2R,3S)-3-Isopropylmalate. (2R,3S)-3-Isopropylmalate <=> alpha-Isopropylmalate (R10170, EC 4.2.1.33). Catalysed by 3-isopropylmalate/(R)-2-methylmalate dehydratase large subunit: BWI76_04670; 3-isopropylmalate/(R)-2-methylmalate dehydratase small subunit: BWI76_04665.
  (2R,3S)-3-Isopropylmalate => 4-Methyl-2-oxopentanoate. (2R,3S)-3-Isopropylmalate + NAD+ <=> 4-Methyl-2-oxopentanoate + CO2 + NADH + H+ (R10052, EC 1.1.1.85). Catalysed by 3-isopropylmalate dehydrogenase: BWI76_04675.
  4-Methyl-2-oxopentanoate <=> L-Leucine. L-Leucine + 2-Oxoglutarate <=> 4-Methyl-2-oxopentanoate + L-Glutamate (R01090, EC 2.6.1.42). Catalysed by branched-chain amino acid aminotransferase: BWI76_00970, BWI76_10365.
  4-Methyl-2-oxopentanoate => 3-Methylbutanoyl-CoA. 4-Methyl-2-oxopentanoate + CoA + NAD+ <=> 3-Methylbutanoyl-CoA + CO2 + NADH + H+ (R01651, EC 1.2.1.25). Catalysed by dihydrolipoyl dehydrogenase: BWI76_04890, BWI76_14145.
  2-(2'-Methylthio)ethylmalic acid <=> 3-(2'-Methylthio)ethylmalic acid (R08620, EC 4.2.1.170). Catalysed by 3-isopropylmalate/(R)-2-methylmalate dehydratase large subunit: BWI76_04670.
  Links 2-Oxo-5-methylthiopentanoic acid and Homomethionine. 2-Oxo-5-methylthiopentanoic acid + L-Amino acid <=> Homomethionine + 2-Oxo acid (R08622, EC 2.6.1.-). Catalysed by branched-chain amino acid aminotransferase: BWI76_00970, BWI76_10365.
  2-(3'-Methylthio)propylmalic acid <=> 3-(3'-Methylthio)propylmalic acid (R08624, EC 4.2.1.170). Catalysed by 3-isopropylmalate/(R)-2-methylmalate dehydratase large subunit: BWI76_04670.
  Links 2-Oxo-6-methylthiohexanoic acid and Dihomomethionine. 2-Oxo-6-methylthiohexanoic acid + L-Amino acid <=> Dihomomethionine + 2-Oxo acid (R08626, EC 2.6.1.-). Catalysed by branched-chain amino acid aminotransferase: BWI76_00970, BWI76_10365.
  2-(4'-Methylthio)butylmalic acid <=> 3-(4'-Methylthio)butylmalic acid (R08628, EC 4.2.1.170). Catalysed by 3-isopropylmalate/(R)-2-methylmalate dehydratase large subunit: BWI76_04670.
  2-(5'-Methylthio)pentylmalic acid <=> 3-(5'-Methylthio)pentylmalic acid (R08634, EC 4.2.1.170). Catalysed by 3-isopropylmalate/(R)-2-methylmalate dehydratase large subunit: BWI76_04670.
  2-(6'-Methylthio)hexylmalic acid <=> 3-(6'-Methylthio)hexylmalic acid (R08641, EC 4.2.1.170). Catalysed by 3-isopropylmalate/(R)-2-methylmalate dehydratase large subunit: BWI76_04670.
  2-(7'-Methylthio)heptylmalic acid <=> 3-(7'-Methylthio)heptylmalic acid (R08645, EC 4.2.1.170). Catalysed by 3-isopropylmalate/(R)-2-methylmalate dehydratase large subunit: BWI76_04670.

## Modules complete in this genome
  Valine/isoleucine biosynthesis, pyruvate => valine / 2-oxobutanoate => isoleucine (M00019)
  Ornithine biosynthesis, glutamate => ornithine (M00028)
  Citrate cycle, first carbon oxidation, oxaloacetate => 2-oxoglutarate (M00010)
  Citrate cycle, second carbon oxidation, 2-oxoglutarate => oxaloacetate (M00011)
  Leucine biosynthesis, 2-oxoisovalerate => 2-oxoisocaproate (M00432)
  Pyruvate oxidation, pyruvate => acetyl-CoA (M00307)

## Related pathways
  Citrate cycle (TCA cycle); Arginine biosynthesis; Alanine, aspartate and glutamate metabolism; Glycine, serine and threonine metabolism; Cysteine and methionine metabolism; Valine, leucine and isoleucine biosynthesis; Lysine biosynthesis; Lysine degradation; Pyruvate metabolism; Propanoate metabolism; Methane metabolism
